Thiamine metabolism in Escherichia coli DEC15E
Subsystem of AGORA2 Escherichia coli DEC15E, a genome-scale metabolic model of Escherichia coli DEC15E, version 2.01. It holds 15 reactions and 22 genes.

- 5-amino-1-(5-phospho-D-ribosyl)imidazole + H2O -> 4-Amino-5-hydroxymethyl-2-methylpyrimidine + glycolaldehyde + 0.5 O2 + phosphate in the cytosol. 4-amino-5-hydroxymethyl-2-methylpyrimidine synthetase, encoded by BD72_RS01925.
- 4-Amino-5-hydroxymethyl-2-methylpyrimidine + ATP -> 4-Amino-2-methyl-5-phosphomethylpyrimidine + ADP + H+ in the cytosol. hydroxymethylpyrimidine kinase (ATP) (EC 2.7.1.49), encoded by BD72_RS11675.
- 4-Amino-2-methyl-5-phosphomethylpyrimidine + ATP -> 2-Methyl-4-amino-5-hydroxymethylpyrimidine diphosphate + ADP in the cytosol. phosphomethylpyrimidine kinase (EC 2.7.4.7), encoded by 868210.3.2733_18.peg.
- 2-Methyl-4-amino-5-hydroxymethylpyrimidine diphosphate + 4-Methyl-5-(2-phosphoethyl)-thiazole + H+ -> Diphosphate + Thiamin monophosphate in the cytosol. thiamine-phosphate diphosphorylase (EC 2.5.1.3), encoded by BD72_RS01930.
- H2O + Thiamin monophosphate -> phosphate + Thiamin in the cytosol. Thiamin Phosphatase (EC 3.1.3.1, 3.1.3.100, 3.1.3.2), no gene assigned.
- ATP + Thiamin -> ADP + H+ + Thiamin monophosphate in the cytosol. thiamine kinase (EC 2.7.1.89), encoded by WP_001116551.1 or BD72_RS0124570.
- ATP + Thiamin monophosphate -> ADP + Thiamine diphosphate in the cytosol. thiamine-phosphate kinase (EC 2.7.4.16), encoded by BD72_RS21450 or WP_000742089.1.
- 2-Methyl-4-amino-5-hydroxymethylpyrimidine diphosphate + 4-Methyl-5-[2-(phosphonooxy)ethyl]-1,3-thiazole-2-carboxylate + 2 H+ <-> CO2 + Diphosphate + Thiamin monophosphate in the cytosol. Thiamine-phosphate diphosphorylase, encoded by 868210.3.4827_5.peg.
- H2O + Thiamin -> 4-Amino-5-hydroxymethyl-2-methylpyrimidine + 4-Methyl-5-(2-hydroxyethyl)-thiazole + H+ in the cytosol. thiaminase (EC 3.5.99.2), encoded by WP_000766900.1 or BD72_RS20270 or WP_001237072.1.
- 4-Methyl-5-(2-hydroxyethyl)-thiazole + ATP -> 4-Methyl-5-(2-phosphoethyl)-thiazole + ADP + H+ in the cytosol. hydroxyethylthiazole kinase (EC 2.7.1.50), encoded by BD72_RS11670 or WP_001195588.1.
- 5-amino-1-(5-phospho-D-ribosyl)imidazole + H2O + NAD+ -> 4-Amino-2-methyl-5-phosphomethylpyrimidine + 2 Formate + 3 H+ + NADH in the cytosol. 4-amino-2-methyl-5-phosphomethylpyrimidine synthetase, no gene assigned.
- 5-amino-1-(5-phospho-D-ribosyl)imidazole + S-Adenosyl-L-methionine -> 4-Amino-2-methyl-5-phosphomethylpyrimidine + carbon monoxide + 5-Deoxyadenosine + Formate + 2 H+ + L-methionine in the cytosol. 4-amino-2-methyl-5-phosphomethylpyrimidine synthetase, encoded by 868210.3.4828_16.peg.
- Adenylyl-[ThiS protein] + S-sulfanylcysteine-[IscS protein] + NADPH <-> AMP + HS-[IscS protein] + NADP+ + Thiocarboxy-[ThiS protein] in the cytosol. tRNA uracil 4-sulfurtransferase, encoded by 868210.3.508_21.peg.
- 1-deoxy-D-xylulose 5-phosphate + Iminoglycine + Thiocarboxy-[ThiS protein] <-> 2-[(2R,5Z)-2-Carboxy-4-methylthiazol-5(2H)-ylidene]ethyl phosphate + 2 H2O + H+ + [ThiS protein] in the cytosol. Thiazole synthase, encoded by 868210.3.4824.peg.
- ATP + L-cysteine + 1-deoxy-D-xylulose 5-phosphate + L-tyrosine -> 4-Hydroxy-benzyl alcohol + 4-Methyl-5-(2-phosphoethyl)-thiazole + L-alanine + AMP + CO2 + H2O + H+ + Diphosphate in the cytosol. thiazole phosphate synthesis, encoded by unknown gene and WP_000144566.1 and BD72_RS01935 and unknown gene and (BD72_RS01940 or WP_001166230.1) and BD72_RS01945.

Genes: BD72_RS01925, 868210.3.4828_16.peg, 868210.3.4824.peg, BD72_RS11670, WP_001195588.1, BD72_RS11675, 868210.3.2733_18.peg, 868210.3.508_21.peg, WP_000144566.1, BD72_RS01935, BD72_RS01940, WP_001166230.1, BD72_RS01945, WP_001116551.1, BD72_RS0124570, WP_000766900.1, BD72_RS20270, WP_001237072.1, BD72_RS21450, WP_000742089.1, BD72_RS01930, 868210.3.4827_5.peg